Pathway: Aminoacyl-tRNA biosynthesis - Pantoea ananatis LMG 20103
KEGG pathway pam00970
Organism: Pantoea ananatis LMG 20103 (Prokaryotes > Bacteria > Enterobacteria > Pantoea)
The steps and any description are KEGG's general ones. This genome's genes are matched to them by orthology.
Class: Genetic Information Processing > Translation

Reactions
* L-Tyrosine => L-Tyrosyl-tRNA(Tyr). ATP + L-Tyrosine + tRNA(Tyr) <=> AMP + Diphosphate + L-Tyrosyl-tRNA(Tyr) (R02918, EC 6.1.1.1). Catalysed by tyrosyl-tRNA synthetase: tyrS (PANA_1775).
* L-Alanine => L-Alanyl-tRNA. ATP + L-Alanine + tRNA(Ala) <=> AMP + Diphosphate + L-Alanyl-tRNA (R03038, EC 6.1.1.7). Catalysed by alanyl-tRNA synthetase: alaS (PANA_3032).
* L-Arginine => L-Arginyl-tRNA(Arg). ATP + L-Arginine + tRNA(Arg) <=> AMP + Diphosphate + L-Arginyl-tRNA(Arg) (R03646, EC 6.1.1.19). Catalysed by arginyl-tRNA synthetase: argS (PANA_2218).
* L-Asparagine => L-Asparaginyl-tRNA(Asn). ATP + L-Asparagine + tRNA(Asn) <=> AMP + Diphosphate + L-Asparaginyl-tRNA(Asn) (R03648, EC 6.1.1.22). Catalysed by asparaginyl-tRNA synthetase: asnS (PANA_1372).
* L-Asparaginyl-tRNA(Asn) => L-Aspartyl-tRNA(Asn). L-Asparaginyl-tRNA(Asn) + L-Glutamate + Orthophosphate + ADP <=> L-Aspartyl-tRNA(Asn) + L-Glutamine + ATP + H2O (R04212, EC 6.3.5.6). Catalysed by aspartyl-tRNA(Asn)/glutamyl-tRNA(Gln) amidotransferase subunit A: PANA_1935, PANA_1589.
* L-Cysteine => L-Cysteinyl-tRNA(Cys). ATP + L-Cysteine + tRNA(Cys) <=> AMP + Diphosphate + L-Cysteinyl-tRNA(Cys) (R03650, EC 6.1.1.16). Catalysed by cysteinyl-tRNA synthetase: cysS (PANA_1057).
* L-Glutamine => Glutaminyl-tRNA. ATP + L-Glutamine + tRNA(Gln) <=> AMP + Diphosphate + Glutaminyl-tRNA (R03652, EC 6.1.1.18). Catalysed by glutaminyl-tRNA synthetase: glnS (PANA_1149).
* Glutaminyl-tRNA => L-Glutamyl-tRNA(Gln). Glutaminyl-tRNA + L-Glutamate + Orthophosphate + ADP <=> L-Glutamyl-tRNA(Gln) + L-Glutamine + ATP + H2O (R03905, EC 6.3.5.7). Catalysed by aspartyl-tRNA(Asn)/glutamyl-tRNA(Gln) amidotransferase subunit A: PANA_1935, PANA_1589.
* Glycine => Glycyl-tRNA(Gly). ATP + Glycine + tRNA(Gly) <=> AMP + Diphosphate + Glycyl-tRNA(Gly) (R03654, EC 6.1.1.14). Catalysed by glycyl-tRNA synthetase alpha chain: glyQ (PANA_0100); glycyl-tRNA synthetase beta chain: glyS (PANA_0101).
* L-Histidine => L-Histidyl-tRNA(His). ATP + L-Histidine + tRNA(His) <=> AMP + Diphosphate + L-Histidyl-tRNA(His) (R03655, EC 6.1.1.21). Catalysed by histidyl-tRNA synthetase: hisS (PANA_2857).
* L-Isoleucine => L-Isoleucyl-tRNA(Ile). ATP + L-Isoleucine + tRNA(Ile) <=> AMP + Diphosphate + L-Isoleucyl-tRNA(Ile) (R03656, EC 6.1.1.5). Catalysed by isoleucyl-tRNA synthetase: ileS (PANA_0669).
* L-Leucine => L-Leucyl-tRNA. ATP + L-Leucine + tRNA(Leu) <=> AMP + Diphosphate + L-Leucyl-tRNA (R03657, EC 6.1.1.4). Catalysed by leucyl-tRNA synthetase: leuS (PANA_1130).
* L-Lysine => L-Lysyl-tRNA. ATP + L-Lysine + tRNA(Lys) <=> AMP + Diphosphate + L-Lysyl-tRNA (R03658, EC 6.1.1.6). Catalysed by lysyl-tRNA synthetase, class II: lysS (PANA_3127).
* L-Methionine => L-Methionyl-tRNA. ATP + L-Methionine + tRNA(Met) <=> AMP + Diphosphate + L-Methionyl-tRNA (R03659, EC 6.1.1.10). Catalysed by methionyl-tRNA synthetase: metG (PANA_2533).
* L-Methionyl-tRNA + 10-Formyltetrahydrofolate <=> Tetrahydrofolate + N-Formylmethionyl-tRNA (R03940, EC 2.1.2.9). Catalysed by methionyl-tRNA formyltransferase: fmt (PANA_3590).
* L-Phenylalanine => L-Phenylalanyl-tRNA(Phe). ATP + L-Phenylalanine + tRNA(Phe) <=> AMP + Diphosphate + L-Phenylalanyl-tRNA(Phe) (R03660, EC 6.1.1.20). Catalysed by phenylalanyl-tRNA synthetase alpha chain: pheS (PANA_1698); phenylalanyl-tRNA synthetase beta chain: pheT (PANA_1699).
* L-Proline => L-Prolyl-tRNA(Pro). ATP + L-Proline + tRNA(Pro) <=> AMP + Diphosphate + L-Prolyl-tRNA(Pro) (R03661, EC 6.1.1.15). Catalysed by prolyl-tRNA synthetase: proS (PANA_0817).
* L-Serine => L-Seryl-tRNA(Ser). ATP + L-Serine + tRNA(Ser) <=> AMP + Diphosphate + L-Seryl-tRNA(Ser) (R03662, EC 6.1.1.11). Catalysed by seryl-tRNA synthetase: serS (PANA_1344).
* L-Threonine => L-Threonyl-tRNA(Thr). ATP + L-Threonine + tRNA(Thr) <=> AMP + Diphosphate + L-Threonyl-tRNA(Thr) (R03663, EC 6.1.1.3). Catalysed by threonyl-tRNA synthetase: thrS (PANA_1694).
* L-Tryptophan => L-Tryptophanyl-tRNA(Trp). ATP + L-Tryptophan + tRNA(Trp) <=> AMP + Diphosphate + L-Tryptophanyl-tRNA(Trp) (R03664, EC 6.1.1.2). Catalysed by tryptophanyl-tRNA synthetase: trpS (PANA_3662).
* L-Valine => L-Valyl-tRNA(Val). ATP + L-Valine + tRNA(Val) <=> AMP + Diphosphate + L-Valyl-tRNA(Val) (R03665, EC 6.1.1.9). Catalysed by valyl-tRNA synthetase: valS (PANA_0494).
* L-Aspartate => L-Aspartyl-tRNA(Asp). tRNA(Asp) + L-Aspartate + ATP <=> L-Aspartyl-tRNA(Asp) + Diphosphate + AMP (R05577, EC 6.1.1.12). Catalysed by aspartyl-tRNA synthetase: aspS (PANA_2206).
* L-Glutamate => L-Glutamyl-tRNA(Glu). tRNA(Glu) + L-Glutamate + ATP <=> L-Glutamyl-tRNA(Glu) + Diphosphate + AMP (R05578, EC 6.1.1.17). Catalysed by glutamyl-tRNA synthetase: gltX (PANA_2754).
* L-Serine => L-Seryl-tRNA(Sec). ATP + L-Serine + tRNA(Sec) <=> AMP + Diphosphate + L-Seryl-tRNA(Sec) (R08218, EC 6.1.1.11). Catalysed by seryl-tRNA synthetase: serS.
* L-Seryl-tRNA(Sec) => L-Selenocysteinyl-tRNA(Sec). L-Seryl-tRNA(Sec) + Selenophosphoric acid <=> L-Selenocysteinyl-tRNA(Sec) + Orthophosphate (R08219, EC 2.9.1.1). Catalysed by L-seryl-tRNA(Ser) seleniumtransferase: selA (PANA_3482).

Other genes on the map
* PANA_t0047: tRNA-Ala [K14218]
* PANA_t0019: tRNA-Ala [K14218]
* PANA_t0048: tRNA-Ala [K14218]
* PANA_t0022: tRNA-Arg [K14219]
* PANA_t0002: tRNA-Arg [K14219]
* PANA_t0046: tRNA-Arg [K14219]
* PANA_t0054: tRNA-Arg [K14219]
* PANA_t0056: tRNA-Arg [K14219]
* PANA_t0055: tRNA-Arg [K14219]
* PANA_t0057: tRNA-Arg [K14219]
* PANA_t0044: tRNA-Asn [K14220]
* PANA_t0020: tRNA-Asp [K14221]
* PANA_t0021: tRNA-Asp [K14221]
* PANA_t0066: tRNA-Asp [K14221]
* PANA_t0036: tRNA-Cys [K14222]
* PANA_t0023: tRNA-Gln [K14223]
* PANA_t0024: tRNA-Gln [K14223]
* PANA_t0027: tRNA-Gln [K14223]
* PANA_t0026: tRNA-Gln [K14223]
* PANA_t0006: tRNA-Glu [K14224]
* PANA_t0011: tRNA-Glu [K14224]
* PANA_t0064: tRNA-Glu [K14224]
* PANA_t0053: tRNA-Glu [K14224]
* PANA_t0067: tRNA-Glu [K14224]
* PANA_t0068: tRNA-Glu [K14224]
* PANA_t0009: tRNA-Gly [K14225]
* PANA_t0035: tRNA-Gly [K14225]
* PANA_t0003: tRNA-His [K14226]
* PANA_t0018: tRNA-Ile [K14227]
* PANA_t0012: tRNA-Leu [K14228]
* PANA_t0014: tRNA-Leu [K14228]
* PANA_t0028: tRNA-Leu [K14228]
* PANA_t0017: tRNA-Leu [K14228]
* PANA_t0016: tRNA-Leu [K14228]
* PANA_t0015: tRNA-Leu [K14228]
* PANA_t0004: tRNA-Leu [K14228]
* PANA_t0037: tRNA-Leu [K14228]
* PANA_t0030: tRNA-Lys [K14229]
* PANA_t0032: tRNA-Lys [K14229]
* PANA_t0031: tRNA-Lys [K14229]
* PANA_t0052: tRNA-Lys [K14229]
* PANA_t0025: tRNA-Met [K14230]
* PANA_t0029: tRNA-Met [K14230]
* PANA_t0062: tRNA-Met [K14230]
* PANA_t0013: tRNA-Met [K14230]
* PANA_t0059: tRNA-Met [K14230]
* PANA_t0060: tRNA-Met [K14230]
* PANA_t0061: tRNA-Phe [K14231]
* PANA_t0001: tRNA-Pro [K14232]
* PANA_t0005: tRNA-Pro [K14232]
* PANA_t0045: tRNA-Pro [K14232]
* PANA_t0058: tRNA-Ser [K14233]
* PANA_t0033: tRNA-Ser [K14233]
* PANA_t0034: tRNA-Ser [K14233]
* PANA_t0043: tRNA-Ser [K14233]
* PANA_t0010: tRNA-Thr [K14234]
* PANA_t0063: tRNA-Thr [K14234]
* PANA_t0007: tRNA-Thr [K14234]
* PANA_t0065: tRNA-Trp [K14235]
* PANA_t0008: tRNA-Tyr [K14236]
* PANA_t0041: tRNA-Tyr [K14236]
* PANA_t0042: tRNA-Tyr [K14236]
* PANA_t0049: tRNA-Val [K14237]
* PANA_t0050: tRNA-Val [K14237]
* PANA_t0051: tRNA-Val [K14237]
* PANA_t0040: tRNA-Val [K14237]
* PANA_t0038: tRNA-Val [K14237]
* PANA_t0039: tRNA-Val [K14237]
